One subsystem of Nitrobacter_winogradskyi_Nb-255_SEED_model (chaplenf/microBiome-v3.4), a genome-scale metabolic model of Nitrobacter winogradskyi: 11 reactions and 9 genes.
The model file names no subsystems; reactions are grouped by the subsystem or pathway that their identifiers have in BiGG, VMH, KEGG or MetaCyc, so a group may be only a fragment of its pathway.

- ATP + CoA + Succinate <-> ADP + Phosphate + Succinyl-CoA in the cytosol. Succinate:CoA ligase (ADP-forming) (EC 6.2.1.5), encoded by peg.112 and peg.113.
- Succinyl-CoA + Dihydrolipoamide <-> CoA + S-Succinyldihydrolipoamide in the cytosol. succinyl-CoA:enzyme N6-(dihydrolipoyl)lysine S-succinyltransferase (EC 2.3.1.61), encoded by peg.115.
- Lipoamide + 3-Carboxy-1-hydroxypropyl-ThPP <-> TPP + S-Succinyldihydrolipoamide in the cytosol. 3-Carboxy-1-hydroxypropyl-ThPP:lipoamde (EC 1.2.4.2), encoded by peg.114.
- 2-Oxoglutarate + TPP + H+ -> CO2 + 3-Carboxy-1-hydroxypropyl-ThPP in the cytosol. 2-Oxoglutarate:Thiamin diphosphate 2-oxidoreductase(decarboxylating (EC 1.2.4.2), encoded by peg.114.
- L-Malate <-> H2O + Fumarate in the cytosol. (S)-Malate hydro-lyase (EC 4.2.1.2), encoded by peg.2611.
- Isocitrate <-> H2O + cis-Aconitate in the cytosol. isocitrate hydro-lyase (EC 4.2.1.3), encoded by peg.792.
- H2O + cis-Aconitate -> Citrate in the cytosol. citrate hydro-lyase (EC 4.2.1.3), encoded by peg.792.
- NAD + L-Malate <-> NADH + Oxaloacetate + H+ in the cytosol. (S)-malate:NAD+ oxidoreductase (EC 1.1.1.37), encoded by peg.111.
- H2O + Acetyl-CoA + Oxaloacetate -> CoA + H+ + Citrate in the cytosol. Citrate oxaloacetate-lyase ((pro-3S)-CH2COO- -> acetyl-CoA) (EC 2.3.3.1), encoded by peg.2037.
- NADP + Isocitrate <-> NADPH + H+ + Oxalosuccinate in the cytosol. Isocitrate:NADP+ oxidoreductase (decarboxylating) (EC 1.1.1.42), encoded by peg.2109.
- H+ + Oxalosuccinate -> CO2 + 2-Oxoglutarate in the cytosol. Oxalosuccinate:NADP+ oxidoreductase (decarboxylating) (EC 1.1.1.42), encoded by peg.2109.

Subsystem: Citrate cycle (TCA cycle)